Metabolic pathways - Solibacillus sp. R5-41 (part 5 of 7)
KEGG pathway sob01100
Organism: Solibacillus sp. R5-41 (Prokaryotes > Bacteria > Bacilli > Solibacillus)
The steps and any description are KEGG's general ones. This genome's genes are matched to them by orthology.

Further reactions
- Adenylyl-[sulfur-carrier protein] <=> Thiocarboxy-[sulfur-carrier protein]. [Enzyme]-S-sulfanylcysteine + Adenylyl-[sulfur-carrier protein] + Reduced acceptor <=> AMP + Thiocarboxy-[sulfur-carrier protein] + [Enzyme]-cysteine + Acceptor (R07461, EC 2.8.1.4). Catalysed by tRNA uracil 4-sulfurtransferase: CSE16_16055.
- 4-Amino-5-hydroxymethyl-2-methylpyrimidine diphosphate + 2-(2-Carboxy-4-methylthiazol-5-yl)ethyl phosphate <=> Thiamin monophosphate. 4-Amino-5-hydroxymethyl-2-methylpyrimidine diphosphate + 2-(2-Carboxy-4-methylthiazol-5-yl)ethyl phosphate <=> Thiamin monophosphate + Diphosphate + CO2 (R10712, EC 2.5.1.3). Catalysed by thiamine-phosphate pyrophosphorylase: CSE16_03520.
- 2-Methoxy-6-all-trans-polyprenyl-1,4-benzoquinol <=> 5-Methoxy-2-methyl-3-(all-trans-polyprenyl)benzene-1,4-diol. S-Adenosyl-L-methionine + 2-Methoxy-6-all-trans-polyprenyl-1,4-benzoquinol <=> S-Adenosyl-L-homocysteine + 5-Methoxy-2-methyl-3-(all-trans-polyprenyl)benzene-1,4-diol (R09737, EC 2.1.1.201). Catalysed by demethylmenaquinone methyltransferase / 2-methoxy-6-polyprenyl-1,4-benzoquinol methylase: CSE16_05900.
- 4-Methylbenzyl alcohol <=> p-Tolualdehyde. 4-Methylbenzyl alcohol + NAD+ <=> p-Tolualdehyde + NADH + H+ (R05282, EC 1.1.1.90). Catalysed by aryl-alcohol dehydrogenase: CSE16_02010.
- 2-Methylbenzyl alcohol <=> 2-Methylbenzaldehyde. 2-Methylbenzyl alcohol + NAD+ <=> 2-Methylbenzaldehyde + NADH + H+ (R05348, EC 1.1.1.90). Catalysed by aryl-alcohol dehydrogenase: CSE16_02010.
- 3-Methylbenzyl alcohol <=> 3-Methylbenzaldehyde. 3-Methylbenzyl alcohol + NAD+ <=> 3-Methylbenzaldehyde + NADH + H+ (R05347, EC 1.1.1.90). Catalysed by aryl-alcohol dehydrogenase: CSE16_02010.
- 2-(1,2-Epoxy-1,2-dihydrophenyl)acetyl-CoA <=> 2-Oxepin-2(3H)-ylideneacetyl-CoA (R09837, EC 5.3.3.18). Catalysed by 2-(1,2-epoxy-1,2-dihydrophenyl)acetyl-CoA isomerase: CSE16_18075.
- 3-Oxo-5,6-dehydrosuberyl-CoA <=> 5-Carboxy-2-pentenoyl-CoA. 3-Oxo-5,6-dehydrosuberyl-CoA + CoA <=> 5-Carboxy-2-pentenoyl-CoA + Acetyl-CoA (R09839, EC 2.3.1.223). Catalysed by 2-(1,2-epoxy-1,2-dihydrophenyl)acetyl-CoA isomerase: CSE16_18075.
- (3S)-3-Hydroxyadipyl-CoA <=> 3-Oxoadipyl-CoA. (3S)-3-Hydroxyadipyl-CoA + NAD+ <=> 3-Oxoadipyl-CoA + NADH + H+ (R06941, EC 1.1.1.157, 1.1.1.35). Catalysed by 3-hydroxyacyl-CoA dehydrogenase: CSE16_06045; 3-hydroxybutyryl-CoA dehydrogenase: CSE16_02300, CSE16_09840, CSE16_10835.
- 3-Oxoadipyl-CoA <=> Succinyl-CoA. Succinyl-CoA + Acetyl-CoA <=> CoA + 3-Oxoadipyl-CoA (R00829, EC 2.3.1.16). Catalysed by acetyl-CoA acyltransferase: CSE16_16985.
- Oxaloacetate <=> L-Aspartate. L-Aspartate + 2-Oxoglutarate <=> Oxaloacetate + L-Glutamate (R00355, EC 2.6.1.1). Catalysed by aspartate aminotransferase: CSE16_06180.
- Anthraniloyl-CoA <=> 2-Methylquinolin-4-ol. Anthraniloyl-CoA + 2 Malonyl-CoA <=> 2-Methylquinolin-4-ol + 3 CO2 + 3 CoA (R12049, EC 2.3.1.-). Catalysed by acyl carrier protein: CSE16_04290.
- Indoleglycerol phosphate <=> Indole. Indoleglycerol phosphate <=> Indole + D-Glyceraldehyde 3-phosphate (R02340, EC 4.2.1.20). Catalysed by tryptophan synthase alpha chain: CSE16_02060; tryptophan synthase beta chain: trpB.
- 2,3,4,5-Tetrahydrodipicolinate <=> LL-2,6-Diaminoheptanedioate. LL-2,6-Diaminoheptanedioate + 2-Oxoglutarate <=> 2,3,4,5-Tetrahydrodipicolinate + L-Glutamate + H2O (R07613, EC 2.6.1.83). Catalysed by LL-diaminopimelate aminotransferase: CSE16_09420.
- Acetate <=> Acetyl-CoA. ATP + Acetate + CoA <=> AMP + Diphosphate + Acetyl-CoA (R00235, EC 6.2.1.1). Catalysed by acetyl-CoA synthetase: CSE16_16045, CSE16_16125.
- 5,10-Methylenetetrahydrofolate <=> 5-Methyltetrahydrofolate. 5-Methyltetrahydrofolate + NAD+ <=> 5,10-Methylenetetrahydrofolate + NADH + H+ (R07168, EC 1.5.1.54). Catalysed by methionine synthase / methylenetetrahydrofolate reductase (NADH): CSE16_19405.
- 2-Oxo-3-hydroxy-4-phosphobutanoate <=> O-Phospho-4-hydroxy-L-threonine. O-Phospho-4-hydroxy-L-threonine + 2-Oxoglutarate <=> 2-Oxo-3-hydroxy-4-phosphobutanoate + L-Glutamate (R05085, EC 2.6.1.52). Catalysed by phosphoserine aminotransferase: CSE16_18055.
- D-Galactonate <=> 2-Dehydro-3-deoxy-D-galactonate. D-Galactonate <=> 2-Dehydro-3-deoxy-D-galactonate + H2O (R03033, EC 4.2.1.6). Catalysed by galactonate dehydratase: CSE16_10315.
- Thiamin monophosphate <=> Thiamine. Thiamin monophosphate + H2O <=> Thiamine + Orthophosphate (R02135, EC 3.1.3.1, 3.1.3.100). Catalysed by alkaline phosphatase: CSE16_15115; ribosome biogenesis GTPase / thiamine phosphate phosphatase: rsgA (CSE16_04195), rsgA (CSE16_07980), rsgA (CSE16_12155).
- Thiamine <=> Thiamin diphosphate. ATP + Thiamine <=> AMP + Thiamin diphosphate (R00619, EC 2.7.6.2). Catalysed by thiamine pyrophosphokinase: CSE16_04205.
- UDP-N-acetyl-alpha-D-glucosamine <=> UDP-2-acetamido-4-dehydro-2,6-dideoxyglucose. UDP-N-acetyl-alpha-D-glucosamine <=> UDP-2-acetamido-4-dehydro-2,6-dideoxyglucose + H2O (R10266, EC 4.2.1.135). Catalysed by UDP-N-acetylglucosamine 4,6-dehydratase: CSE16_02760, CSE16_04855.
- 2-trans,6-trans-Farnesal <=> Farnesoic acid. 2-trans,6-trans-Farnesal + NAD+ + H2O <=> Farnesoic acid + NADH + H+ (R08146, EC 1.2.1.3). Catalysed by aldehyde dehydrogenase (NAD+): CSE16_02000, CSE16_03395, CSE16_08085.
- L-Threonine <=> 2-Oxobutanoate. L-Threonine <=> 2-Oxobutanoate + Ammonia (R00996, EC 4.3.1.19). Catalysed by threonine dehydratase: CSE16_01030, CSE16_02110.
- Ammonia <=> L-Glutamine. ATP + L-Glutamate + Ammonia <=> ADP + Orthophosphate + L-Glutamine (R00253, EC 6.3.1.2). Catalysed by glutamine synthetase: glnA (CSE16_14525).
- (2R)-3-Sulfolactate <=> 3-Sulfopyruvate. (2R)-3-Sulfolactate + NAD+ <=> 3-Sulfopyruvate + NADH + H+ (R07136, EC 1.1.1.37). Catalysed by malate dehydrogenase: mdh.
- L-Arginine <=> L-Ornithine + Urea. L-Arginine + H2O <=> L-Ornithine + Urea (R00551, EC 3.5.3.1). Catalysed by arginase: rocF (CSE16_20290).
- L-Aspartate 4-semialdehyde <=> L-2,4-Diaminobutanoate. L-Glutamate + L-Aspartate 4-semialdehyde <=> 2-Oxoglutarate + L-2,4-Diaminobutanoate (R06977, EC 2.6.1.76). Catalysed by diaminobutyrate-2-oxoglutarate transaminase: ectB (CSE16_04910).
- D-glycero-beta-D-manno-Heptose 1,7-bisphosphate <=> D-glycero-beta-D-manno-Heptose 1-phosphate. D-glycero-beta-D-manno-Heptose 1,7-bisphosphate + H2O <=> D-glycero-beta-D-manno-Heptose 1-phosphate + Orthophosphate (R05647, EC 3.1.3.82). Catalysed by D-glycero-D-manno-heptose 1,7-bisphosphate phosphatase: CSE16_09980, CSE16_12860.
- Propanoyl-CoA <=> Propenoyl-CoA. Electron-transferring flavoprotein + Propanoyl-CoA <=> Reduced electron-transferring flavoprotein + Propenoyl-CoA (R04432, EC 1.3.8.1). Catalysed by butyryl-CoA dehydrogenase: CSE16_02310.
- 3-Oxopropanoate <=> Acetyl-CoA. 3-Oxopropanoate + CoA + NAD+ <=> Acetyl-CoA + CO2 + NADH + H+ (R00705, EC 1.2.1.18, 1.2.1.27). Catalysed by malonate-semialdehyde dehydrogenase (acetylating) / methylmalonate-semialdehyde dehydrogenase: mmsA (CSE16_07255).
- 3-Oxopropanoate <=> Acetyl-CoA. 3-Oxopropanoate + CoA + NADP+ <=> Acetyl-CoA + CO2 + NADPH + H+ (R00706, EC 1.2.1.18). Catalysed by malonate-semialdehyde dehydrogenase (acetylating) / methylmalonate-semialdehyde dehydrogenase: mmsA.
- O-Phospho-L-homoserine <=> L-Threonine. O-Phospho-L-homoserine + H2O <=> L-Threonine + Orthophosphate (R01466, EC 4.2.3.1). Catalysed by threonine synthase: CSE16_19825.
- Acetoacetate <=> (R)-3-Hydroxybutanoate. (R)-3-Hydroxybutanoate + NAD+ <=> Acetoacetate + NADH + H+ (R01361, EC 1.1.1.30). Catalysed by 3-hydroxybutyrate dehydrogenase: CSE16_10830.
- L-Serine <=> Pyruvate. L-Serine <=> Pyruvate + Ammonia (R00220, EC 4.3.1.17, 4.3.1.19). Catalysed by L-serine dehydratase: sdaAB (CSE16_04225), sdaAA (CSE16_04230); threonine dehydratase: CSE16_01030, CSE16_02110.
- 3-Aminopropanal <=> beta-Alanine. 3-Aminopropanal + NAD+ + H2O <=> beta-Alanine + NADH + H+ (R00904, EC 1.2.1.3). Catalysed by aldehyde dehydrogenase (NAD+): CSE16_02000, CSE16_03395, CSE16_08085.
- 8-Amino-7-(carboxyamino)nonanoate <=> Dethiobiotin. 8-Amino-7-(carboxyamino)nonanoate + ATP <=> Dethiobiotin + ADP + Orthophosphate (R12934, EC 6.3.3.3). Catalysed by dethiobiotin synthetase: bioD.
- Decaprenol phosphate + UDP-N-acetyl-D-glucosamine <=> GlcNAc-pyrophosphoryldecaprenol. UDP-N-acetyl-D-glucosamine + Decaprenol phosphate <=> UMP + GlcNAc-pyrophosphoryldecaprenol (R12075, EC 2.7.8.35). Catalysed by UDP-GlcNAc:undecaprenyl-phosphate/decaprenyl-phosphate GlcNAc-1-phosphate transferase: CSE16_02900, CSE16_13760.
- GDP-4-dehydro-6-deoxy-D-mannose <=> GDP-4-amino-4,6-dideoxy-alpha-D-mannose. GDP-4-amino-4,6-dideoxy-alpha-D-mannose + 2-Oxoglutarate <=> GDP-4-dehydro-6-deoxy-D-mannose + L-Glutamate (R10460, EC 2.6.1.102). Catalysed by perosamine synthetase: CSE16_03010.
- 1D-myo-Inositol 3-phosphate <=> myo-Inositol. 1D-myo-Inositol 3-phosphate + H2O <=> myo-Inositol + Orthophosphate (R01187, EC 3.1.3.25). Catalysed by myo-inositol-1(or 4)-monophosphatase: CSE16_03710.
- UDP-alpha-D-galactose <=> UDP-glucose. UDP-glucose <=> UDP-alpha-D-galactose (R00291, EC 5.1.3.2). Catalysed by UDP-glucose 4-epimerase: galE (CSE16_02790), galE (CSE16_04850).
- 2-Oxo-2,3-dihydrofuran-5-acetate <=> 3-Oxoadipate. 2-Oxo-2,3-dihydrofuran-5-acetate + H2O <=> 3-Oxoadipate (R02991, EC 3.1.1.24). Catalysed by 3-oxoadipate enol-lactonase: CSE16_08175.
- 1-Acyl-sn-glycerol 3-phosphate <=> Phosphatidate. Phosphatidate + CoA <=> 1-Acyl-sn-glycerol 3-phosphate + Acyl-CoA (R02241, EC 2.3.1.51). Catalysed by 1-acyl-sn-glycerol-3-phosphate acyltransferase: CSE16_19935.
- [Lipoyl-carrier protein E2]-N6-octanoyl-L-lysine <=> Enzyme N6-(dihydrolipoyl)lysine. [Lipoyl-carrier protein E2]-N6-octanoyl-L-lysine + [Fe-S] cluster scaffold protein carrying a [4Fe-4S]2+ cluster + 2 S-Adenosyl-L-methionine + 2 Reduced [2Fe-2S] ferredoxin + 8 H+ <=> Enzyme N6-(dihydrolipoyl)lysine + [Fe-S] cluster scaffold protein + 2 Hydrogen sulfide + 4 Fe2+ + 2 L-Methionine + 2 5'-Deoxyadenosine + 2 Oxidized [2Fe-2S] ferredoxin (R12423, EC 2.8.1.8). Catalysed by lipoyl synthase: lipA.
- 2,5-Dioxopentanoate <=> 2-Oxoglutarate. 2,5-Dioxopentanoate + NADP+ + H2O <=> 2-Oxoglutarate + NADPH + H+ (R00264, EC 1.2.1.3). Catalysed by aldehyde dehydrogenase (NAD+): CSE16_02000, CSE16_03395, CSE16_08085.
- D-glycero-alpha-D-manno-Heptose 1,7-bisphosphate <=> D-glycero-alpha-D-manno-Heptose 1-phosphate. D-glycero-alpha-D-manno-Heptose 1,7-bisphosphate + H2O <=> D-glycero-alpha-D-manno-Heptose 1-phosphate + Orthophosphate (R09771, EC 3.1.3.83). Catalysed by D-glycero-D-manno-heptose 1,7-bisphosphate phosphatase: CSE16_09980, CSE16_12860.
- alpha-D-Glucose 6-phosphate <=> D-Glucose 1-phosphate. D-Glucose 1-phosphate <=> alpha-D-Glucose 6-phosphate (R00959, EC 5.4.2.2). Catalysed by phosphoglucomutase: CSE16_02805.
- Benzyl alcohol <=> Benzaldehyde. Benzyl alcohol + NAD+ <=> Benzaldehyde + NADH + H+ (R01763, EC 1.1.1.90). Catalysed by aryl-alcohol dehydrogenase: CSE16_02010.
- L-Arogenate <=> L-Phenylalanine. L-Arogenate <=> L-Phenylalanine + H2O + CO2 (R00691, EC 4.2.1.51). Catalysed by prephenate dehydratase: CSE16_15025.
- L-Glutamate 5-semialdehyde <=> L-Glutamate. L-Glutamate 5-semialdehyde + NADP+ + H2O <=> L-Glutamate + NADPH + H+ (R13148, EC 1.2.1.88). Catalysed by 1-pyrroline-5-carboxylate dehydrogenase: pruA (CSE16_19085).
- UDP-glucuronate <=> UDP-D-xylose. UDP-glucuronate <=> UDP-D-xylose + CO2 (R01384, EC 4.1.1.35). Catalysed by UDP-glucuronate decarboxylase: CSE16_09525.
- N,N'-Diacetyllegionaminate <=> CMP-N,N'-diacetyllegionaminate. CTP + N,N'-Diacetyllegionaminate <=> CMP-N,N'-diacetyllegionaminate + Diphosphate (R10182, EC 2.7.7.82). Catalysed by CMP-N,N'-diacetyllegionaminic acid synthase: CSE16_03035.
- D-Glucose 1-phosphate <=> D-Glucose 6-phosphate (R08639, EC 5.4.2.2). Catalysed by phosphoglucomutase: CSE16_02805.
- Thiosulfate <=> Tetrathionate. 2 Thiosulfate + 2 Ferricytochrome c <=> Tetrathionate + 2 Ferrocytochrome c (R00029, EC 1.8.2.2). Catalysed by thiosulfate dehydrogenase: CSE16_14220.
- UDP-N-acetyl-alpha-D-glucosamine <=> UDP-N-acetyl-D-mannosamine (R00420, EC 5.1.3.14). Catalysed by UDP-N-acetylglucosamine 2-epimerase (non-hydrolysing): CSE16_02435.
- Hexadecanoic acid <=> Palmitoyl-CoA. ATP + Hexadecanoic acid + CoA <=> AMP + Palmitoyl-CoA + Diphosphate (R01280, EC 6.2.1.3). Catalysed by long-chain-fatty-acid---CoA ligase: CSE16_09850, CSE16_15585, CSE16_17890.
- D-Ribose 5-phosphate <=> 5-Phospho-alpha-D-ribose 1-diphosphate. ATP + D-Ribose 5-phosphate <=> AMP + 5-Phospho-alpha-D-ribose 1-diphosphate (R01049, EC 2.7.6.1). Catalysed by ribose-phosphate pyrophosphokinase: CSE16_00295.
- D-Ribose 5-phosphate + D-Glyceraldehyde 3-phosphate + L-Glutamine <=> Pyridoxal phosphate. D-Ribose 5-phosphate + D-Glyceraldehyde 3-phosphate + L-Glutamine <=> Pyridoxal phosphate + L-Glutamate + 3 H2O + Orthophosphate (R10089, EC 4.3.3.6). Catalysed by pyridoxal 5'-phosphate synthase pdxS subunit: CSE16_20875.
- 2-Oxoadipate <=> Glutaryl-CoA. 2-Oxoadipate + CoA + NAD+ <=> Glutaryl-CoA + CO2 + NADH + H+ (R01933, EC 1.2.1.-). Catalysed by dihydrolipoyl dehydrogenase: lpdA; 2-oxoglutarate dehydrogenase E2 component (dihydrolipoamide succinyltransferase): CSE16_09275.
- Malonyl-[acyl-carrier protein] + Hexadecanoyl-[acp] <=> 3-Oxostearoyl-[acp]. Hexadecanoyl-[acp] + Malonyl-[acyl-carrier protein] <=> 3-Oxostearoyl-[acp] + Acyl-carrier protein + CO2 (R07762, EC 2.3.1.179). Catalysed by 3-oxoacyl-[acyl-carrier-protein] synthase II: fabF.
- 3-Oxostearoyl-[acp] <=> (3R)-3-Hydroxyoctadecanoyl-[acyl-carrier protein]. 3-Oxostearoyl-[acp] + NADPH + H+ <=> (3R)-3-Hydroxyoctadecanoyl-[acyl-carrier protein] + NADP+ (R07763, EC 1.1.1.100). Catalysed by 3-oxoacyl-[acyl-carrier protein] reductase: CSE16_01485, CSE16_02735, CSE16_04285, CSE16_04780, CSE16_08080, CSE16_12615.
- (3R)-3-Hydroxyoctadecanoyl-[acyl-carrier protein] <=> (2E)-Octadecenoyl-[acp]. (3R)-3-Hydroxyoctadecanoyl-[acyl-carrier protein] <=> (2E)-Octadecenoyl-[acp] + H2O (R07764, EC 2.3.1.-, 4.2.1.-). Catalysed by 3-hydroxyacyl-[acyl-carrier-protein] dehydratase: fabZ.
- (2E)-Octadecenoyl-[acp] <=> Octadecanoyl-[acyl-carrier protein]. (2E)-Octadecenoyl-[acp] + NADH + H+ <=> Octadecanoyl-[acyl-carrier protein] + NAD+ (R07765, EC 1.3.1.9). Catalysed by enoyl-[acyl-carrier protein] reductase I: CSE16_05785.
- Octanoic acid <=> [Lipoyl-carrier protein E2]-N6-octanoyl-L-lysine. ATP + Octanoic acid + Lipoyl-carrier protein E2 <=> [Lipoyl-carrier protein E2]-N6-octanoyl-L-lysine + AMP + Diphosphate (R12429, EC 6.3.1.20). Catalysed by lipoate---protein ligase: CSE16_17920.
- CoA <=> Acyl-carrier protein. CoA + Apo-[acyl-carrier protein] <=> Adenosine 3',5'-bisphosphate + Acyl-carrier protein (R01625, EC 2.7.8.7, 2.7.8.-). Catalysed by holo-[acyl-carrier protein] synthase: CSE16_19635; 4'-phosphopantetheinyl transferase: CSE16_05280.
- Acetoacetyl-CoA <=> Acetoacetate. Succinyl-CoA + Acetoacetate <=> Succinate + Acetoacetyl-CoA (R00410, EC 2.8.3.5). Catalysed by 3-oxoacid CoA-transferase subunit A: CSE16_01815, CSE16_10850; 3-oxoacid CoA-transferase subunit B: CSE16_01820.
- Acetoacetyl-CoA <=> (S)-3-Hydroxybutanoyl-CoA. (S)-3-Hydroxybutanoyl-CoA + NADP+ <=> Acetoacetyl-CoA + NADPH + H+ (R01976, EC 1.1.1.157). Catalysed by 3-hydroxybutyryl-CoA dehydrogenase: CSE16_02300, CSE16_09840, CSE16_10835.
- Propanoyl-CoA <=> 2-Methylacetoacetyl-CoA. Propanoyl-CoA + Acetyl-CoA <=> CoA + 2-Methylacetoacetyl-CoA (R00927, EC 2.3.1.16). Catalysed by acetyl-CoA acyltransferase: CSE16_16985.
- Propanoyl-CoA <=> Enzyme N6-(S-propyldihydrolipoyl)lysine. Propanoyl-CoA + Enzyme N6-(dihydrolipoyl)lysine <=> CoA + Enzyme N6-(S-propyldihydrolipoyl)lysine (R10998, EC 2.3.1.168). Catalysed by 2-oxoisovalerate dehydrogenase E2 component (dihydrolipoyl transacylase): CSE16_13160.
- Fumarate <=> L-Aspartate. L-Aspartate <=> Fumarate + Ammonia (R00490, EC 4.3.1.1). Catalysed by aspartate ammonia-lyase: aspA (CSE16_11300).
- L-Glutamate <=> L-Glutamine. L-Glutamine + H2O <=> L-Glutamate + Ammonia (R00256, EC 3.5.1.2, 6.3.5.5). Catalysed by glutaminase: glsA (CSE16_10300); carbamoyl-phosphate synthase large subunit: CSE16_04080; carbamoyl-phosphate synthase small subunit: CSE16_04075; phosphoribosylformylglycinamidine synthase subunit PurQ / glutaminase: CSE16_19195.
- 2-Oxoglutaramate <=> 2-Oxoglutarate. 2-Oxoglutaramate + H2O <=> 2-Oxoglutarate + Ammonia (R00269, EC 3.5.1.3). Catalysed by omega-amidase: CSE16_02045.
- L-Glutamate <=> D-Glutamate (R00260, EC 5.1.1.3). Catalysed by glutamate racemase: CSE16_15510.
- L-Glutamate <=> (S)-1-Pyrroline-5-carboxylate. (S)-1-Pyrroline-5-carboxylate + NAD+ + 2 H2O <=> L-Glutamate + NADH + H+ (R00707, EC 1.2.1.88). Catalysed by 1-pyrroline-5-carboxylate dehydrogenase: pruA.
- 2-Oxoglutarate <=> L-Glutamate. L-Glutamate + NAD+ + H2O <=> 2-Oxoglutarate + Ammonia + NADH + H+ (R00243, EC 1.4.1.2). Catalysed by glutamate dehydrogenase: CSE16_16730.
- (4R)-4-Hydroxy-2-oxoglutarate <=> L-erythro-4-Hydroxyglutamate. L-erythro-4-Hydroxyglutamate + 2-Oxoglutarate <=> (4R)-4-Hydroxy-2-oxoglutarate + L-Glutamate (R05052, EC 2.6.1.1). Catalysed by aspartate aminotransferase: CSE16_06180.
- L-erythro-4-Hydroxyglutamate <=> L-1-Pyrroline-3-hydroxy-5-carboxylate. L-1-Pyrroline-3-hydroxy-5-carboxylate + NAD+ + 2 H2O <=> L-erythro-4-Hydroxyglutamate + NADH + H+ (R04444, EC 1.2.1.88). Catalysed by 1-pyrroline-5-carboxylate dehydrogenase: pruA.
- L-erythro-4-Hydroxyglutamate <=> L-1-Pyrroline-3-hydroxy-5-carboxylate. L-1-Pyrroline-3-hydroxy-5-carboxylate + NADP+ + 2 H2O <=> L-erythro-4-Hydroxyglutamate + NADPH + H+ (R04445, EC 1.2.1.88). Catalysed by 1-pyrroline-5-carboxylate dehydrogenase: pruA.
- L-erythro-4-Hydroxyglutamate <=> L-4-Hydroxyglutamate semialdehyde. L-erythro-4-Hydroxyglutamate + NADH + H+ <=> L-4-Hydroxyglutamate semialdehyde + NAD+ + H2O (R05051, EC 1.2.1.88). Catalysed by 1-pyrroline-5-carboxylate dehydrogenase: pruA.
- (4R)-4-Hydroxy-2-oxoglutarate <=> L-erythro-4-Hydroxyglutamate. D-Aspartate + (4R)-4-Hydroxy-2-oxoglutarate <=> Oxaloacetate + L-erythro-4-Hydroxyglutamate (R05053, EC 2.6.1.21). Catalysed by D-alanine transaminase: dat (CSE16_16260).
- Pyridoxine <=> Pyridoxine phosphate. ATP + Pyridoxine <=> ADP + Pyridoxine phosphate (R01909, EC 2.7.1.35). Catalysed by pyridoxine kinase: thiD (CSE16_02135).
- Glycine <=> L-2-Amino-3-oxobutanoic acid. Acetyl-CoA + Glycine <=> CoA + L-2-Amino-3-oxobutanoic acid (R00371, EC 2.3.1.29). Catalysed by glycine C-acetyltransferase: CSE16_02035.
- Acetate <=> Acetyl adenylate. ATP + Acetate <=> Diphosphate + Acetyl adenylate (R00316, EC 6.2.1.1). Catalysed by acetyl-CoA synthetase: CSE16_16045, CSE16_16125.
- Acetyl adenylate <=> Acetyl-CoA. Acetyl adenylate + CoA <=> AMP + Acetyl-CoA (R00236, EC 6.2.1.1). Catalysed by acetyl-CoA synthetase: CSE16_16045, CSE16_16125.
- Acetaldehyde <=> Acetate. Acetaldehyde + NAD+ + H2O <=> Acetate + NADH + H+ (R00710, EC 1.2.1.3). Catalysed by aldehyde dehydrogenase (NAD+): CSE16_02000, CSE16_03395, CSE16_08085.
- Acetaldehyde <=> Acetate. Acetaldehyde + NADP+ + H2O <=> Acetate + NADPH + H+ (R00711, EC 1.2.1.-). Catalysed by aldehyde dehydrogenase: CSE16_07000, CSE16_20795.
- Acetaldehyde <=> Phosphonoacetaldehyde. Phosphonoacetaldehyde + H2O <=> Acetaldehyde + Orthophosphate (R00747, EC 3.11.1.1). Catalysed by phosphonoacetaldehyde hydrolase: CSE16_00705.
- Pyruvate <=> (R)-Lactate. (R)-Lactate + 2 Ferricytochrome c <=> Pyruvate + 2 Ferrocytochrome c + 2 H+ (R00197, EC 1.1.2.4). Catalysed by D-lactate dehydrogenase (cytochrome): CSE16_12175.
- Pyruvate <=> L-Cysteine. L-Cysteine + H2O <=> Hydrogen sulfide + Pyruvate + Ammonia (R00782, EC 4.4.1.13). Catalysed by cysteine-S-conjugate beta-lyase: CSE16_16745.
- L-Cystine <=> Thiocysteine. L-Cystine + H2O <=> Pyruvate + Ammonia + Thiocysteine (R02408, EC 4.4.1.13). Catalysed by cysteine-S-conjugate beta-lyase: CSE16_16745.
- L-Cysteate <=> 3-Sulfopyruvate. L-Cysteate + 2-Oxoglutarate <=> 3-Sulfopyruvate + L-Glutamate (R02433, EC 2.6.1.1). Catalysed by aspartate aminotransferase: CSE16_06180.
- Pyruvate <=> D-Alanine. D-Alanine + 2-Oxoglutarate <=> Pyruvate + D-Glutamate (R01148, EC 2.6.1.21). Catalysed by D-alanine transaminase: dat.
- D-Alanine <=> D-Alanyl-D-alanine. ATP + 2 D-Alanine <=> ADP + Orthophosphate + D-Alanyl-D-alanine (R01150, EC 6.3.2.4). Catalysed by D-alanine-D-alanine ligase: CSE16_19670.
- Pyruvate <=> D-Alanine. D-Amino acid + Pyruvate <=> 2-Oxo acid + D-Alanine (R01344, EC 2.6.1.21). Catalysed by D-alanine transaminase: dat.
- Pyruvate <=> Mercaptopyruvate. Mercaptopyruvate + Thioredoxin <=> Hydrogen sulfide + Pyruvate + Thioredoxin disulfide (R03105, EC 2.8.1.2). Catalysed by thiosulfate/3-mercaptopyruvate sulfurtransferase: CSE16_06295.
- 3-Sulfinylpyruvate <=> 3-Sulfino-L-alanine. 3-Sulfino-L-alanine + 2-Oxoglutarate <=> 3-Sulfinylpyruvate + L-Glutamate (R02619, EC 2.6.1.1). Catalysed by aspartate aminotransferase: CSE16_06180.
- L-Cysteine + [Enzyme]-cysteine <=> [Enzyme]-S-sulfanylcysteine. [Enzyme]-cysteine + L-Cysteine <=> [Enzyme]-S-sulfanylcysteine + L-Alanine (R07460, EC 2.8.1.7). Catalysed by cysteine desulfurase: CSE16_01040, CSE16_14135, CSE16_16060.
- Taurine <=> Sulfoacetaldehyde. Taurine + Pyruvate <=> Sulfoacetaldehyde + L-Alanine (R05652, EC 2.6.1.77). Catalysed by taurine-pyruvate aminotransferase: CSE16_07260.
- Mercaptopyruvate <=> L-Cysteine. L-Cysteine + 2-Oxoglutarate <=> Mercaptopyruvate + Glutamate (R00896, EC 2.6.1.1). Catalysed by aspartate aminotransferase: CSE16_06180.
- Phosphoenolpyruvate <=> Pyruvate. Nucleoside triphosphate + Pyruvate <=> NDP + Phosphoenolpyruvate (R02320, EC 2.7.1.40). Catalysed by pyruvate kinase: pyk.
- Oxaloacetate <=> L-Aspartate. L-Aspartate + H2O + Oxygen <=> Oxaloacetate + Ammonia + Hydrogen peroxide (R00357, EC 1.4.3.16). Catalysed by L-aspartate oxidase: nadB.
- L-Threonine O-3-phosphate <=> D-1-Aminopropan-2-ol O-phosphate. L-Threonine O-3-phosphate <=> D-1-Aminopropan-2-ol O-phosphate + CO2 (R06530, EC 4.1.1.81). Catalysed by threonine-phosphate decarboxylase: CSE16_00855.
- 2-Oxoglutarate <=> Succinyl-CoA. 2-Oxoglutarate + CoA + NAD+ <=> Succinyl-CoA + CO2 + NADH + H+ (R08549, EC 1.2.1.105). Catalysed by 2-oxoglutarate dehydrogenase E1 component: CSE16_09270; dihydrolipoyl dehydrogenase: lpdA; 2-oxoglutarate dehydrogenase E2 component (dihydrolipoamide succinyltransferase): CSE16_09275.
- D-Glutamate <=> D-Glutamine. D-Glutamine + H2O <=> D-Glutamate + Ammonia (R01579, EC 3.5.1.2). Catalysed by glutaminase: glsA; phosphoribosylformylglycinamidine synthase subunit PurQ / glutaminase: CSE16_19195.
- trans,trans-Farnesyl diphosphate <=> Squalene. 2 trans,trans-Farnesyl diphosphate + NADPH + H+ <=> Squalene + 2 Diphosphate + NADP+ (R06223, EC 2.5.1.21). Catalysed by farnesyl-diphosphate farnesyltransferase: CSE16_06435.
- 2-Hydroxy-6-oxoocta-2,4,7-trienoate <=> 3-Vinylcatechol. 3-Vinylcatechol + Oxygen <=> 2-Hydroxy-6-oxoocta-2,4,7-trienoate (R05404, EC 1.13.11.2). Catalysed by catechol 2,3-dioxygenase: CSE16_18210.
- 2-Methylpropanoyl-CoA <=> 2-Methylprop-2-enoyl-CoA. 2-Methylpropanoyl-CoA + Acceptor <=> 2-Methylprop-2-enoyl-CoA + Reduced acceptor (R02661, EC 1.3.8.1, 1.3.8.7). Catalysed by butyryl-CoA dehydrogenase: CSE16_02310; acyl-CoA dehydrogenase: CSE16_09860.
- (S)-3-Hydroxyisobutyrate <=> (S)-Methylmalonate semialdehyde. (S)-3-Hydroxyisobutyrate + NAD+ <=> (S)-Methylmalonate semialdehyde + NADH + H+ (R05066, EC 1.1.1.31). Catalysed by 3-hydroxyisobutyrate dehydrogenase: CSE16_03550.
- (S)-Methylmalonate semialdehyde <=> Propanoyl-CoA. (S)-Methylmalonate semialdehyde + CoA + NAD+ <=> Propanoyl-CoA + CO2 + NADH + H+ (R00935, EC 1.2.1.27). Catalysed by malonate-semialdehyde dehydrogenase (acetylating) / methylmalonate-semialdehyde dehydrogenase: mmsA.
- (S)-Methylmalonate semialdehyde <=> Methylmalonate. (S)-Methylmalonate semialdehyde + NAD+ + H2O <=> Methylmalonate + NADH + H+ (R03869, EC 1.2.1.3). Catalysed by aldehyde dehydrogenase (NAD+): CSE16_02000, CSE16_03395, CSE16_08085.
- 2-Methylpropanoyl-CoA <=> [Dihydrolipoyllysine-residue (2-methylpropanoyl)transferase] S-(2-methylpropanoyl)dihydrolipoyllysine. 2-Methylpropanoyl-CoA + Enzyme N6-(dihydrolipoyl)lysine <=> CoA + [Dihydrolipoyllysine-residue (2-methylpropanoyl)transferase] S-(2-methylpropanoyl)dihydrolipoyllysine (R02662, EC 2.3.1.168). Catalysed by 2-oxoisovalerate dehydrogenase E2 component (dihydrolipoyl transacylase): CSE16_13160.
- D-Phenylalanine <=> Phenylpyruvate. D-Phenylalanine + 2-Oxoglutarate <=> Phenylpyruvate + D-Glutamate (R01582, EC 2.6.1.21). Catalysed by D-alanine transaminase: dat.
- 2-Phenylacetamide <=> Phenylacetic acid. 2-Phenylacetamide + H2O <=> Phenylacetic acid + Ammonia (R02540, EC 3.5.1.4). Catalysed by amidase: CSE16_06665.
- 4-Hydroxyphenylacetate <=> 3,4-Dihydroxyphenylacetate. 4-Hydroxyphenylacetate + Oxygen + NADH + H+ <=> 3,4-Dihydroxyphenylacetate + NAD+ + H2O (R02698, EC 1.14.14.9). Catalysed by 4-hydroxyphenylacetate 3-monooxygenase: hpaB (CSE16_08880), hpaB (CSE16_18810).
- Itaconate <=> Itaconyl-CoA. ATP + Itaconate + CoA <=> ADP + Orthophosphate + Itaconyl-CoA (R02404, EC 6.2.1.5). Catalysed by succinyl-CoA synthetase alpha subunit: CSE16_04375; succinyl-CoA synthetase beta subunit: CSE16_04370.
- Glycerone phosphate <=> Methylglyoxal. Glycerone phosphate <=> Methylglyoxal + Orthophosphate (R01016, EC 4.2.3.3). Catalysed by methylglyoxal synthase: mgsA (CSE16_06005).
- GTP <=> Guanosine 3'-diphosphate 5'-triphosphate. ATP + GTP <=> AMP + Guanosine 3'-diphosphate 5'-triphosphate (R00429, EC 2.7.6.5). Catalysed by GTP diphosphokinase / guanosine-3',5'-bis(diphosphate) 3'-diphosphatase: CSE16_05505, CSE16_14920; GTP pyrophosphokinase: CSE16_03300, CSE16_08135.
- Guanosine 3'-diphosphate 5'-triphosphate <=> Guanosine 3',5'-bis(diphosphate). Guanosine 3'-diphosphate 5'-triphosphate + H2O <=> Guanosine 3',5'-bis(diphosphate) + Orthophosphate (R03409, EC 3.6.1.11, 3.6.1.40). Catalysed by exopolyphosphatase / guanosine-5'-triphosphate,3'-diphosphate pyrophosphatase: CSE16_03560.
- Guanosine 3',5'-bis(diphosphate) <=> GDP. Guanosine 3',5'-bis(diphosphate) + H2O <=> GDP + Diphosphate (R00336, EC 3.1.7.2). Catalysed by GTP diphosphokinase / guanosine-3',5'-bis(diphosphate) 3'-diphosphatase: CSE16_05505, CSE16_14920.
- GDP <=> GTP. GTP + Pyruvate <=> GDP + Phosphoenolpyruvate (R00430, EC 2.7.1.40). Catalysed by pyruvate kinase: pyk.
- Guanine <=> GMP. GMP + Diphosphate <=> Guanine + 5-Phospho-alpha-D-ribose 1-diphosphate (R01229, EC 2.4.2.22, 2.4.2.8). Catalysed by hypoxanthine phosphoribosyltransferase: hpt (CSE16_00390); xanthine phosphoribosyltransferase: CSE16_01330.
- Xanthine <=> Xanthosine 5'-phosphate. Xanthosine 5'-phosphate + Diphosphate <=> Xanthine + 5-Phospho-alpha-D-ribose 1-diphosphate (R02142, EC 2.4.2.22, 2.4.2.8). Catalysed by hypoxanthine phosphoribosyltransferase: hpt; xanthine phosphoribosyltransferase: CSE16_01330.
- Xanthosine 5'-phosphate <=> Xanthosine. Xanthosine 5'-phosphate + H2O <=> Xanthosine + Orthophosphate (R02719, EC 3.1.3.5). Catalysed by 5'-nucleotidase: CSE16_16905.
- Xanthosine <=> Xanthine. Xanthosine + Orthophosphate <=> Xanthine + alpha-D-Ribose 1-phosphate (R02297, EC 2.4.2.1). Catalysed by purine-nucleoside phosphorylase: deoD.
- dGTP <=> dGMP. dGTP + H2O <=> dGMP + Diphosphate (R01855, EC 3.6.1.-). Catalysed by XTP/dITP diphosphohydrolase: CSE16_15500.
- Deoxyguanosine <=> dGMP. ATP + Deoxyguanosine <=> ADP + dGMP (R01967, EC 2.7.1.113). Catalysed by deoxyguanosine kinase: CSE16_00095.
- Deoxyguanosine <=> dGMP. dGMP + H2O <=> Deoxyguanosine + Orthophosphate (R01968, EC 3.1.3.5). Catalysed by 5'-nucleotidase: CSE16_16905.
- Deoxyguanosine <=> Guanine. Deoxyguanosine + Orthophosphate <=> Guanine + 2-Deoxy-D-ribose 1-phosphate (R01969, EC 2.4.2.1). Catalysed by purine-nucleoside phosphorylase: deoD.
- Dihydrofolate <=> Folate. Dihydrofolate + NAD+ <=> Folate + NADH + H+ (R02235, EC 1.5.1.3). Catalysed by dihydrofolate reductase: CSE16_08535.
- Folate <=> Tetrahydrofolate. Tetrahydrofolate + 2 NAD+ <=> Folate + 2 NADH + 2 H+ (R00937, EC 1.5.1.3). Catalysed by dihydrofolate reductase: CSE16_08535.
- Folinic acid <=> 5,10-Methenyltetrahydrofolate. ATP + Folinic acid + H+ <=> ADP + Orthophosphate + 5,10-Methenyltetrahydrofolate (R02301, EC 6.3.3.2). Catalysed by 5-formyltetrahydrofolate cyclo-ligase: CSE16_13930.
- Tetrahydrofolate <=> 10-Formyltetrahydrofolate. L-Methionyl-tRNA + 10-Formyltetrahydrofolate <=> Tetrahydrofolate + N-Formylmethionyl-tRNA (R03940, EC 2.1.2.9). Catalysed by methionyl-tRNA formyltransferase: CSE16_04170.
- Tetrahydrofolate <=> 5,10-Methenyltetrahydrofolate. 5'-Phosphoribosylglycinamide + 5,10-Methenyltetrahydrofolate + H2O <=> 5'-Phosphoribosyl-N-formylglycinamide + Tetrahydrofolate (R04326, EC 2.1.2.2). Catalysed by phosphoribosylglycinamide formyltransferase 1: CSE16_19175.
- Folate <=> Tetrahydrofolate. Tetrahydrofolate + 2 NADP+ <=> Folate + 2 NADPH + 2 H+ (R00940, EC 1.5.1.3). Catalysed by dihydrofolate reductase: CSE16_08535.
- Dihydrofolate <=> Folate. Dihydrofolate + NADP+ <=> Folate + NADPH + H+ (R02236, EC 1.5.1.3). Catalysed by dihydrofolate reductase: CSE16_08535.
- L-Methionine <=> Methanethiol. O-Acetyl-L-homoserine + Methanethiol <=> L-Methionine + Acetate (R00651, EC 2.5.1.49). Catalysed by O-acetylhomoserine (thiol)-lyase: CSE16_01620.
- Thiosulfate <=> Sulfite. Thiosulfate + Cyanide ion <=> Sulfite + Thiocyanate (R01931, EC 2.8.1.1). Catalysed by thiosulfate/3-mercaptopyruvate sulfurtransferase: CSE16_06295.
- Adenosine <=> Adenine. Adenosine + Orthophosphate <=> Adenine + alpha-D-Ribose 1-phosphate (R01561, EC 2.4.2.1). Catalysed by purine-nucleoside phosphorylase: deoD; purine-nucleoside/S-methyl-5'-thioadenosine phosphorylase / adenosine deaminase: CSE16_11340.
- AMP <=> Adenine. AMP + Diphosphate <=> Adenine + 5-Phospho-alpha-D-ribose 1-diphosphate (R00190, EC 2.4.2.7). Catalysed by adenine phosphoribosyltransferase: CSE16_14925.
- dATP <=> dADP. dATP + Pyruvate <=> dADP + Phosphoenolpyruvate (R01138, EC 2.7.1.40). Catalysed by pyruvate kinase: pyk.
- dADP <=> dAMP. ATP + dAMP <=> ADP + dADP (R01547, EC 2.7.4.3). Catalysed by adenylate kinase: CSE16_20455.
